One subsystem of 964.22 (emmamglass/ProbioticsAndWomensHealth), a genome-scale metabolic model of Herbaspirillum seropedicae: 4 reactions and 21 genes.
The model file names no subsystems; reactions are grouped by the subsystem or pathway that their identifiers have in BiGG, VMH, KEGG or MetaCyc, so a group may be only a fragment of its pathway.
Identifiers like hse:Hsero_4601 are KEGG genes, often of other species, which seem to stand in for this genome's matching genes.

1. 4-Glutathionyl Cyclophosphamide Hydrolase, EC 2.5.1.18
   Aldophosphamide + GSH ⇌ 4-Glutathionyl cyclophosphamide + H2O  (cytosol)
   Genes: hse:Hsero_4601 or hoh:Hoch_1299 or hse:Hsero_0687 or hse:Hsero_4569 or hse:Hsero_4283 or hsi:BOX17_13615 or hse:Hsero_1073 or hse:Hsero_1688 or cthe:Chro_0852 or mrm:A7982_02346 or cuh:BJN34_14190 or sjp:SJA_C1-19860 or hse:Hsero_1540

2. 2-phenyl-1,3-propanediol monocarbamate:NAD+ oxidoreductase, EC 1.1.1.1
   2-Phenyl-1,3-propanediol monocarbamate + NAD ⇌ 3-Carbamoyl-2-phenylpropionaldehyde + NADH + H+  (cytosol)
   Genes: rpe:RPE_2019 or hse:Hsero_2795 or ene:ENT_01630 or hse:Hsero_0964 or scl:sce0475 or hse:Hsero_2713 or ara:Arad_7565 or reh:H16_B1699

3. 4-hydroxy-5-phenyltetrahydro-1,3-oxazin-2-one:NAD+ oxidoreductase, EC 1.1.1.1
   4-Hydroxy-5-phenyltetrahydro-1,3-oxazin-2-one + NAD → 5-Phenyl-1,3-oxazinane-2,4-dione + NADH + H+  (cytosol)
   Genes: rpe:RPE_2019 or hse:Hsero_2795 or ene:ENT_01630 or hse:Hsero_0964 or scl:sce0475 or hse:Hsero_2713 or ara:Arad_7565 or reh:H16_B1699

4. alcophosphamide:NAD+ oxidoreductase, EC 1.1.1.1
   NADH + H+ + Aldophosphamide ⇌ Alcophosphamide + NAD  (cytosol)
   Genes: rpe:RPE_2019 or hse:Hsero_2795 or ene:ENT_01630 or hse:Hsero_0964 or scl:sce0475 or hse:Hsero_2713 or ara:Arad_7565 or reh:H16_B1699

Subsystem: Drug metabolism - cytochrome P450